MacPyrAA_SEED_model (natJimenez/eukaryo_methods): Nicotinate and nicotinamide metabolism
Organism: an organism or community that the file does not name
22 reactions and 19 genes.
The model file names no subsystems; reactions are grouped by the subsystem or pathway that their identifiers have in BiGG, VMH, KEGG or MetaCyc, so a group may be only a fragment of its pathway.

- H2O + NAD => AMP + 2 H+ + Nicotinamide ribonucleotide in the cytosol_0. NAD+ phosphohydrolase (EC 3.6.1.22, 3.6.1.9), encoded by 9825993.estExt_fgenesh2_pg.C_340070 or 9511768.fgenesh2_kg.10__13050__TRINITY_DN40656_c0_g2_i4.
- ATP + Nicotinamide ribonucleotide <=> NAD + PPi in the cytosol_0. ATP:nicotinamide-nucleotide adenylyltransferase (EC 2.7.7.1, 2.7.7.18), encoded by unknown gene.
- H2O + Nicotinamide ribonucleotide => H+ + ribose-5-phosphate + Nicotinamide in the cytosol_0. Nicotinamide D-ribonucleotide phosphoribohydrolase (EC 3.2.2.14, 3.2.2.6), encoded by unknown gene.
- H2O + Nicotinamide => NH3 + Niacin in the cytosol_0. Nicotinamide amidohydrolase (EC 3.5.1.19, 3.5.1.4), encoded by (8866205.g16770.t1 or 8787247.MIX38300_77_17 or 9635497.fgenesh2_kg.22__6323__TRINITY_DN4494_c2_g1_i1 or 8862257.g13381.t1 or 9821872.estExt_fgenesh2_pg.C_22_t10245) or 8868161.g19666.t1.
- S-Adenosyl-L-methionine + Niacin <=> S-Adenosyl-homocysteine + Gynesine in the cytosol_0. S-Adenosyl-L-methionine:nicotinate N-methyltransferase (EC 2.1.1.7), encoded by unknown gene.
- PRPP + Niacin => PPi + Nicotinate ribonucleotide in the cytosol_0. Nicotinate D ribonucleotide diphosphate phosphoribosyltransferase (EC 2.4.2.11), encoded by 9803807.fgenesh2_pm.28__82.
- ATP + Nicotinate ribonucleotide <=> PPi + Deamido-NAD in the cytosol_0. ATP:nicotinamide-nucleotide adenylyltransferase (EC 2.7.7.1, 2.7.7.18), encoded by unknown gene.
- ATP + NH3 + Deamido-NAD => NAD + PPi + AMP + 2 H+ in the cytosol_0. deamido NAD plus ammonia ligase AMP forming (EC 6.3.1.5, 6.3.5.1), encoded by 5034518.estExt_Genemark4.C_1_t50159 or 8877876.g20664.t1.
- H2O + Nicotinamide ribonucleotide <=> Phosphate + N-Ribosylnicotinamide in the cytosol_0. Nicotinamide ribonucleotide phosphohydrolase (EC 3.1.3.5), encoded by unknown gene.
- ATP + N-Ribosylnicotinamide => ADP + H+ + Nicotinamide ribonucleotide in the cytosol_0. ATP:N-ribosylnicotinamide 5'-phosphotransferase (EC 2.7.1.22), encoded by unknown gene.
- H2O + NAD => AMP + 2 H+ + Nicotinamide ribonucleotide in the stroma_0. NAD+ phosphohydrolase (EC 3.6.1.22, 3.6.1.9), encoded by 9825993.estExt_fgenesh2_pg.C_340070.
- ATP + NAD => NADP + ADP + H+ in the cytosol_0. ATP:NAD+ 2'-phosphotransferase (EC 2.7.1.23), encoded by 8860897.g7505.t1.
- ATP + NAD => NADP + ADP + H+ in the stroma_0. ATP:NAD+ 2'-phosphotransferase (EC 2.7.1.23), encoded by 8860897.g7505.t1.
- NAD + NADPH <=> NADH + NADP in the cytosol_0. NADPH:NAD+ oxidoreductase (B-specific) (EC 1.6.1.1, 1.6.1.2, 1.6.1.3), encoded by unknown gene.
- H2O + NADP <=> NAD + Phosphate in the cytosol_0. NADP plus 2 phosphohydrolase (EC 3.1.3.-, 3.1.3.2), encoded by unknown gene.
- O2 + L-Aspartate => H2O2 + H+ + Iminoaspartate in the cytosol_0. L aspartate oxygen oxidoreductase (EC 1.4.3.16), encoded by 1221036.estExt_Genewise1Plus.C_11_t10045 or 9746362.fgenesh2_kg.34__3969__TRINITY_DN60682_c0_g1_i16.
- 2 H2O + Phosphate + Quinolinate <=> Glycerone-phosphate + Iminoaspartate in the cytosol_0. glycerone phosphate iminosuccinate alkyltransferase cyclizing (EC 2.5.1.72), encoded by 9444101.fgenesh2_kg.6__1526__TRINITY_DN489_c0_g3_i1 or 9604977.fgenesh2_kg.19__2200__TRINITY_DN16757_c0_g1_i5 or 5063177.estExt_Genemark4.C_30_t40045.
- O2 + L-Aspartate => H2O2 + H+ + Iminoaspartate in the stroma_0. L aspartate oxygen oxidoreductase d0 (EC 1.4.3.16), encoded by 1221036.estExt_Genewise1Plus.C_11_t10045 or 9746362.fgenesh2_kg.34__3969__TRINITY_DN60682_c0_g1_i16.
- 2 H2O + Phosphate + Quinolinate <=> Glycerone-phosphate + Iminoaspartate in the stroma_0. glycerone phosphate iminosuccinate alkyltransferase cyclizing d0 (EC 2.5.1.72), encoded by 5063177.estExt_Genemark4.C_30_t40045 or 9604977.fgenesh2_kg.19__2200__TRINITY_DN16757_c0_g1_i5 or 9444101.fgenesh2_kg.6__1526__TRINITY_DN489_c0_g3_i1.
- ATP + Nicotinate D-ribonucleoside => ADP + H+ + Nicotinate ribonucleotide in the cytosol_0. ATP beta D ribosylnicotinate 5 phosphotransferase (EC 2.7.1.173, 2.7.1.22), encoded by unknown gene.
- H+ + PRPP + Quinolinate => CO2 + PPi + Nicotinate ribonucleotide in the cytosol_0. Nicotinate nucleotide pyrophosphate phosphoribosyltransferase carboxylating (EC 2.4.2.19), encoded by 9347141.fgenesh2_pg.contig_42__86 or 8871128.g12353.t1.
- H+ + PRPP + Quinolinate => CO2 + PPi + Nicotinate ribonucleotide in the stroma_0. Nicotinate nucleotide pyrophosphate phosphoribosyltransferase carboxylating d0 (EC 2.4.2.19), encoded by 8871128.g12353.t1 or 9347141.fgenesh2_pg.contig_42__86.